# Microbial metabolism in diverse environments - Micromonospora craniellae (part 2 of 2)
KEGG pathway mcra01120
Organism: Micromonospora craniellae (Prokaryotes > Bacteria > Actinomycetota > Micromonospora)
Projected from a reference pathway through KEGG orthologs, so not all of it need apply to this organism.

## Further reactions
  Enolpyruvoyl-2-diphospho-5'-guanosine + 7,8-Didemethyl-8-hydroxy-5-deazariboflavin <=> Dehydro coenzyme F420-0. Enolpyruvoyl-2-diphospho-5'-guanosine + 7,8-Didemethyl-8-hydroxy-5-deazariboflavin <=> GMP + Dehydro coenzyme F420-0 (R12648, EC 2.7.8.28). Catalysed by LPPG:FO 2-phospho-L-lactate transferase: ID554_08065.
  Pyruvate <=> Acetyl-CoA. Pyruvate + CoA + NAD+ <=> Acetyl-CoA + CO2 + NADH + H+ (R00209, EC 1.2.1.104). Catalysed by pyruvate dehydrogenase E1 component: aceE (ID554_23045); dihydrolipoyl dehydrogenase: lpdA (ID554_23360); pyruvate dehydrogenase E2 component (dihydrolipoyllysine-residue acetyltransferase): sucB (ID554_23355).
  Succinate semialdehyde <=> Succinate. Succinate semialdehyde + NAD+ + H2O <=> Succinate + NADH + H+ (R00713, EC 1.2.1.16). Catalysed by succinate-semialdehyde dehydrogenase / glutarate-semialdehyde dehydrogenase: ID554_02860, ID554_20845, ID554_30090.
  Succinate semialdehyde <=> Succinate. Succinate semialdehyde + NADP+ + H2O <=> Succinate + NADPH + H+ (R00714, EC 1.2.1.16, 1.2.1.79). Catalysed by succinate-semialdehyde dehydrogenase / glutarate-semialdehyde dehydrogenase: ID554_02860, ID554_20845, ID554_30090.
  (S)-3-Hydroxybutanoyl-CoA <=> Acetoacetyl-CoA. (S)-3-Hydroxybutanoyl-CoA + NADP+ <=> Acetoacetyl-CoA + NADPH + H+ (R01976, EC 1.1.1.157). Catalysed by 3-hydroxybutyryl-CoA dehydrogenase: ID554_14805, ID554_20810, ID554_20855.
  Oxaloacetate <=> Phosphoenolpyruvate. GTP + Oxaloacetate <=> GDP + Phosphoenolpyruvate + CO2 (R00431, EC 4.1.1.32). Catalysed by phosphoenolpyruvate carboxykinase (GTP): ID554_08550.
  Oxaloacetate <=> Phosphoenolpyruvate. ITP + Oxaloacetate <=> IDP + Phosphoenolpyruvate + CO2 (R00726, EC 4.1.1.32). Catalysed by phosphoenolpyruvate carboxykinase (GTP): ID554_08550.
  L-Glutamate <=> L-Glutamine. 2 L-Glutamate + NADP+ <=> L-Glutamine + 2-Oxoglutarate + NADPH + H+ (R00114, EC 1.4.1.13). Catalysed by glutamate synthase (NADPH) large chain: gltB; glutamate synthase (NADPH) small chain: ID554_24255.
  L-Glutamate <=> 2-Oxoglutarate. L-Glutamate + NAD+ + H2O <=> 2-Oxoglutarate + Ammonia + NADH + H+ (R00243, EC 1.4.1.2). Catalysed by glutamate dehydrogenase: ID554_20925.
  2-Oxoglutarate <=> Succinyl-CoA. 2-Oxoglutarate + CoA + NAD+ <=> Succinyl-CoA + CO2 + NADH + H+ (R08549, EC 1.2.1.105). Catalysed by dihydrolipoyl dehydrogenase: lpdA; multifunctional 2-oxoglutarate metabolism enzyme: ID554_20380.
  4-Aminobutanoate <=> Succinate semialdehyde. 4-Aminobutanoate + 2-Oxoglutarate <=> Succinate semialdehyde + L-Glutamate (R01648, EC 2.6.1.19). Catalysed by 4-aminobutyrate aminotransferase: ID554_25230; 4-aminobutyrate aminotransferase / (S)-3-amino-2-methylpropionate transaminase / 5-aminovalerate transaminase: ID554_00315, gabT.
  L-Glutamate <=> L-Glutamyl-tRNA(Glu). tRNA(Glu) + L-Glutamate + ATP <=> L-Glutamyl-tRNA(Glu) + Diphosphate + AMP (R05578, EC 6.1.1.17). Catalysed by glutamyl-tRNA synthetase: ID554_22690, ID554_23015.
  L-Glutamyl-tRNA(Glu) <=> (S)-4-Amino-5-oxopentanoate. L-Glutamyl-tRNA(Glu) + NADPH + H+ <=> (S)-4-Amino-5-oxopentanoate + tRNA(Glu) + NADP+ (R04109, EC 1.2.1.70). Catalysed by glutamyl-tRNA reductase: ID554_18495.
  (S)-4-Amino-5-oxopentanoate <=> 5-Aminolevulinate. 5-Aminolevulinate <=> (S)-4-Amino-5-oxopentanoate (R02272, EC 5.4.3.8). Catalysed by glutamate-1-semialdehyde 2,1-aminomutase: ID554_10010, hemL (ID554_11480), ID554_27340.
  5-Aminolevulinate <=> Porphobilinogen. 2 5-Aminolevulinate <=> Porphobilinogen + 2 H2O (R00036, EC 4.2.1.24). Catalysed by porphobilinogen synthase: hemB (ID554_18510).
  Porphobilinogen <=> Hydroxymethylbilane. 4 Porphobilinogen + H2O <=> Hydroxymethylbilane + 4 Ammonia (R00084, EC 2.5.1.61). Catalysed by hydroxymethylbilane synthase: hemC (ID554_18500).
  Hydroxymethylbilane <=> Uroporphyrinogen III. Hydroxymethylbilane <=> Uroporphyrinogen III + H2O (R03165, EC 4.2.1.75). Catalysed by uroporphyrinogen-III synthase: ID554_19360; uroporphyrinogen III methyltransferase / synthase: ID554_18505.
  Uroporphyrinogen III <=> Precorrin 2. 2 S-Adenosyl-L-methionine + Uroporphyrinogen III <=> 2 S-Adenosyl-L-homocysteine + Precorrin 2 (R03194, EC 2.1.1.107). Catalysed by uroporphyrin-III C-methyltransferase / precorrin-2 dehydrogenase / sirohydrochlorin ferrochelatase: cobA (ID554_21565); uroporphyrinogen III methyltransferase / synthase: ID554_18505.
  Precorrin 2 <=> Sirohydrochlorin. Precorrin 2 + NAD+ <=> Sirohydrochlorin + NADH + H+ (R03947, EC 1.3.1.76). Catalysed by uroporphyrin-III C-methyltransferase / precorrin-2 dehydrogenase / sirohydrochlorin ferrochelatase: cobA.
  Isocitrate <=> Glyoxylate. Isocitrate <=> Succinate + Glyoxylate (R00479, EC 4.1.3.1). Catalysed by isocitrate/methylisocitrate lyase: aceA (ID554_26905).
  3-Phospho-D-glycerate <=> 3-Phosphonooxypyruvate. 3-Phospho-D-glycerate + NAD+ <=> 3-Phosphonooxypyruvate + NADH + H+ (R01513, EC 1.1.1.95). Catalysed by D-3-phosphoglycerate dehydrogenase / 2-oxoglutarate reductase: ID554_00330, ID554_05440.
  D-Fructose 6-phosphate <=> D-Erythrose 4-phosphate. D-Fructose 6-phosphate + Orthophosphate <=> Acetyl phosphate + D-Erythrose 4-phosphate + H2O (R00761, EC 4.1.2.22). Catalysed by xylulose-5-phosphate/fructose-6-phosphate phosphoketolase: ID554_03720, ID554_12435.
  D-Fructose 6-phosphate <=> D-Fructose 1,6-bisphosphate. Diphosphate + D-Fructose 6-phosphate <=> Orthophosphate + D-Fructose 1,6-bisphosphate (R00764, EC 2.7.1.90). Catalysed by ATP-dependent phosphofructokinase / diphosphate-dependent phosphofructokinase: ID554_23660.
  D-Ribose 5-phosphate <=> 5-Phospho-alpha-D-ribose 1-diphosphate. ATP + D-Ribose 5-phosphate <=> AMP + 5-Phospho-alpha-D-ribose 1-diphosphate (R01049, EC 2.7.6.1). Catalysed by ribose-phosphate pyrophosphokinase: ID554_08985.
  Hydrogen sulfide + O-Acetyl-L-serine <=> Acetate + L-Cysteine. O-Acetyl-L-serine + Hydrogen sulfide <=> L-Cysteine + Acetate (R00897, EC 2.5.1.47). Catalysed by cysteine synthase: ID554_11395.
  L-Serine <=> 5,10-Methylenetetrahydromethanopterin. L-Serine + 5,6,7,8-Tetrahydromethanopterin <=> 5,10-Methylenetetrahydromethanopterin + Glycine + H2O (R09099, EC 2.1.2.1). Catalysed by glycine hydroxymethyltransferase: ID554_00660, ID554_20730, ID554_26490.
  2-Phospho-D-glycerate <=> 3-Phospho-D-glycerate (R01518, EC 5.4.2.11). Catalysed by 2,3-bisphosphoglycerate-dependent phosphoglycerate mutase: ID554_18360; 2,3-bisphosphoglycerate-dependent phosphoglycerate mutase: ID554_09685.
  alpha-D-Glucose 6-phosphate <=> beta-D-Fructose 6-phosphate (R02740, EC 5.3.1.9). Catalysed by glucose-6-phosphate isomerase: ID554_24665, pgi; glucose/mannose-6-phosphate isomerase: ID554_07940.
  Homogentisate <=> 4-Maleylacetoacetate. Homogentisate + Oxygen <=> 4-Maleylacetoacetate (R02519, EC 1.13.11.5). Catalysed by homogentisate 1,2-dioxygenase: ID554_17510.
  Maleylpyruvate <=> 3-Fumarylpyruvate (R03868, EC 5.2.1.4). Catalysed by maleylpyruvate isomerase: ID554_24550.
  4-Hydroxybenzoate <=> Phenol. 4-Hydroxybenzoate <=> Phenol + CO2 (R01238, EC 4.1.1.61). Catalysed by flavin prenyltransferase: ID554_11410.
  Formate <=> CO2. Formate + NAD+ <=> H+ + CO2 + NADH (R00519, EC 1.17.1.9). Catalysed by formate dehydrogenase major subunit: ID554_28560, ID554_28565; formate dehydrogenase iron-sulfur subunit: ID554_28570.
  4-Hydroxybenzoate <=> 3,4-Dihydroxybenzoate. 4-Hydroxybenzoate + Oxygen + NADPH + H+ <=> 3,4-Dihydroxybenzoate + NADP+ + H2O (R01298, EC 1.14.13.2). Catalysed by p-hydroxybenzoate 3-monooxygenase: ID554_18250.
  Formaldehyde <=> Formate. Formaldehyde + NAD+ + H2O <=> Formate + NADH + H+ (R00604, EC 1.2.1.46). Catalysed by glutathione-independent formaldehyde dehydrogenase: ID554_10660.
  D-Gluconic acid <=> 6-Phospho-D-gluconate. ATP + D-Gluconic acid <=> ADP + 6-Phospho-D-gluconate (R01737, EC 2.7.1.12). Catalysed by gluconokinase: ID554_28375; gluconokinase: ID554_25550.
  2-Dehydro-3-deoxy-D-gluconate <=> (4S)-4,6-Dihydroxy-2,5-dioxohexanoate. 2-Dehydro-3-deoxy-D-gluconate + NAD+ <=> (4S)-4,6-Dihydroxy-2,5-dioxohexanoate + NADH + H+ (R01542, EC 1.1.1.127). Catalysed by 2-dehydro-3-deoxy-D-gluconate 5-dehydrogenase: ID554_29570.
  L-Aspartate 4-semialdehyde <=> (2S,4S)-4-Hydroxy-2,3,4,5-tetrahydrodipicolinate. L-Aspartate 4-semialdehyde + Pyruvate <=> (2S,4S)-4-Hydroxy-2,3,4,5-tetrahydrodipicolinate + H2O (R10147, EC 4.3.3.7). Catalysed by 4-hydroxy-tetrahydrodipicolinate synthase: ID554_00335, dapA (ID554_04615).
  L-2,4-Diaminobutanoate <=> 1,3-Diaminopropane. L-2,4-Diaminobutanoate <=> 1,3-Diaminopropane + CO2 (R07650, EC 4.1.1.86). Catalysed by L-2,4-diaminobutyrate decarboxylase: ID554_29135.
  3-Oxopimeloyl-CoA <=> Glutaryl-CoA. 3-Oxopimeloyl-CoA + CoA <=> Glutaryl-CoA + Acetyl-CoA (R05586, EC 2.3.1.16). Catalysed by acetyl-CoA acyltransferase: ID554_04040, ID554_13175, ID554_30550.
  (S)-Allantoin <=> Allantoate. (S)-Allantoin + H2O <=> Allantoate (R02425, EC 3.5.2.5). Catalysed by allantoinase: ID554_28795.
  Ammonia <=> L-Glutamine. ATP + L-Glutamate + Ammonia <=> ADP + Orthophosphate + L-Glutamine (R00253, EC 6.3.1.2). Catalysed by glutamine synthetase: glnA (ID554_23245), glnA (ID554_23305).
  Acrylic acid <=> Acrylamide. Acrylic acid + Ammonia <=> Acrylamide + H2O (R05551, EC 3.5.1.4). Catalysed by amidase: ID554_07005, ID554_08195.
  3'-Phosphoadenylyl sulfate <=> Adenylyl sulfate. 3'-Phosphoadenylyl sulfate + H2O <=> Adenylyl sulfate + Orthophosphate (R00508, EC 3.1.3.7). Catalysed by 3'(2'), 5'-bisphosphate nucleotidase: ID554_08970; bifunctional oligoribonuclease and PAP phosphatase NrnA: ID554_04695.
  O-Succinyl-L-homoserine + Hydrogen sulfide <=> L-Homocysteine + Succinate (R01288, EC 2.5.1.48). Catalysed by cystathionine gamma-synthase: ID554_08200.
  3-Oxoadipate <=> 2-Maleylacetate. 3-Oxoadipate + NAD+ <=> 2-Maleylacetate + NADH + H+ (R02988, EC 1.3.1.32). Catalysed by maleylacetate reductase: ID554_04525.
  3-Oxoadipate <=> 2-Maleylacetate. 3-Oxoadipate + NADP+ <=> 2-Maleylacetate + NADPH + H+ (R02989, EC 1.3.1.32). Catalysed by maleylacetate reductase: ID554_04525.
  Thiosulfate <=> Sulfite. Thiosulfate + Cyanide ion <=> Sulfite + Thiocyanate (R01931, EC 2.8.1.1). Catalysed by thiosulfate/3-mercaptopyruvate sulfurtransferase: ID554_04265, ID554_13970, ID554_17940, ID554_24740.
  Parapyruvate <=> Pyruvate. Parapyruvate <=> 2 Pyruvate (R00008, EC 4.1.3.17). Catalysed by 4-hydroxy-4-methyl-2-oxoglutarate aldolase: ID554_25145.
  D-Glucose 1-phosphate <=> UDP-glucose. UTP + D-Glucose 1-phosphate <=> Diphosphate + UDP-glucose (R00289, EC 2.7.7.9). Catalysed by UTP--glucose-1-phosphate uridylyltransferase: ID554_09195.
  UDP-glucose <=> UDP-glucuronate. UDP-glucose + H2O + 2 NAD+ <=> UDP-glucuronate + 2 NADH + 2 H+ (R00286, EC 1.1.1.22). Catalysed by UDPglucose 6-dehydrogenase: ID554_08120.
  4-Carboxy-4-hydroxy-2-oxoadipate <=> Pyruvate + Oxaloacetate. 4-Carboxy-4-hydroxy-2-oxoadipate <=> Oxaloacetate + Pyruvate (R00350, EC 4.1.3.17). Catalysed by 4-hydroxy-4-methyl-2-oxoglutarate aldolase: ID554_25145.
  D-Fructose 1-phosphate <=> Glycerone phosphate. D-Fructose 1-phosphate <=> Glycerone phosphate + D-Glyceraldehyde (R02568, EC 4.1.2.13). Catalysed by fructose-bisphosphate aldolase, class II: fbaA.
  alpha-D-Glucose <=> beta-D-Glucose (R01602, EC 5.1.3.3). Catalysed by aldose 1-epimerase: ID554_10530.
  D-Glucono-1,5-lactone <=> D-Gluconic acid. D-Glucono-1,5-lactone + H2O <=> D-Gluconic acid (R01519, EC 3.1.1.17). Catalysed by gluconolactonase: ID554_25190.
  beta-D-Glucose <=> beta-D-Glucose 6-phosphate. ATP + beta-D-Glucose <=> ADP + beta-D-Glucose 6-phosphate (R01600, EC 2.7.1.2). Catalysed by glucokinase: ID554_05225, ID554_17695, ID554_23605.
  beta-D-Glucose <=> beta-D-Glucose 6-phosphate. Polyphosphate + beta-D-Glucose <=> Polyphosphate + beta-D-Glucose 6-phosphate (R02187, EC 2.7.1.63). Catalysed by polyphosphate glucokinase: ID554_18550.
  alpha-D-Glucose <=> alpha-D-Glucose 6-phosphate. ATP + alpha-D-Glucose <=> ADP + alpha-D-Glucose 6-phosphate (R01786, EC 2.7.1.2). Catalysed by glucokinase: ID554_05225, ID554_17695, ID554_23605.
  alpha-D-Glucose <=> alpha-D-Glucose 6-phosphate. Polyphosphate + alpha-D-Glucose <=> Polyphosphate + alpha-D-Glucose 6-phosphate (R02189, EC 2.7.1.63). Catalysed by polyphosphate glucokinase: ID554_18550.
  D-Glucose 1-phosphate <=> alpha-D-Glucose 6-phosphate (R00959, EC 5.4.2.2). Catalysed by phosphoglucomutase: ID554_03100.
  Butanal <=> Butanoyl-CoA. Butanal + CoA + NAD+ <=> Butanoyl-CoA + NADH + H+ (R01172, EC 1.2.1.10). Catalysed by acetaldehyde dehydrogenase: ID554_06980, ID554_07040, ID554_21665, ID554_30900.
  5-Deoxy-D-glucuronate <=> 2-Deoxy-5-keto-D-gluconic acid (R08503, EC 5.3.1.30). Catalysed by 5-deoxy-glucuronate isomerase: iolB (ID554_25885).
  D-Glucuronate <=> D-Fructuronate (R01482, EC 5.3.1.12). Catalysed by glucuronate isomerase: uxaC.
  Pyridoxamine <=> Pyridoxal. Pyridoxamine + H2O + Oxygen <=> Pyridoxal + Ammonia + Hydrogen peroxide (R01710, EC 1.4.3.5). Catalysed by pyridoxamine 5'-phosphate oxidase: pdxH (ID554_10540), ID554_25090.
  Pyridoxine <=> Pyridoxal. Pyridoxine + Oxygen <=> Pyridoxal + Hydrogen peroxide (R01711, EC 1.4.3.5). Catalysed by pyridoxamine 5'-phosphate oxidase: pdxH, ID554_25090.
  L-Homoserine <=> O-Phospho-L-homoserine. ATP + L-Homoserine <=> ADP + O-Phospho-L-homoserine (R01771, EC 2.7.1.39). Catalysed by homoserine kinase: ID554_20680.
  O-Phospho-L-homoserine <=> L-Threonine. O-Phospho-L-homoserine + H2O <=> L-Threonine + Orthophosphate (R01466, EC 4.2.3.1). Catalysed by threonine synthase: ID554_06220, ID554_17785, ID554_20655.
  L-Homoserine <=> L-Aspartate 4-semialdehyde. L-Homoserine + NAD+ <=> L-Aspartate 4-semialdehyde + NADH + H+ (R01773, EC 1.1.1.3). Catalysed by homoserine dehydrogenase: ID554_20650.
  L-Homoserine <=> L-Aspartate 4-semialdehyde. L-Homoserine + NADP+ <=> L-Aspartate 4-semialdehyde + NADPH + H+ (R01775, EC 1.1.1.3). Catalysed by homoserine dehydrogenase: ID554_20650.
  Links 3-Hydroxy-5,9,17-trioxo-4,5:9,10-disecoandrosta-1(10),2-dien-4-oate and 3-[(3aS,4S,7aS)-7a-Methyl-1,5-dioxo-octahydro-1H-inden-4-yl]propanoate. 3-Hydroxy-5,9,17-trioxo-4,5:9,10-disecoandrosta-1(10),2-dien-4-oate + H2O <=> 3-[(3aS,4S,7aS)-7a-Methyl-1,5-dioxo-octahydro-1H-inden-4-yl]propanoate + (2Z,4Z)-2-Hydroxyhexa-2,4-dienoate (R09883, EC 3.7.1.17). Catalysed by 4,5:9,10-diseco-3-hydroxy-5,9,17-trioxoandrosta-1(10),2-diene-4-oate hydrolase: ID554_07075.
  Pectate <=> 4-(4-Deoxy-alpha-D-gluc-4-enuronosyl)-D-galacturonate. Pectate <=> 4-(4-Deoxy-alpha-D-gluc-4-enuronosyl)-D-galacturonate + Pectate (R02361, EC 4.2.2.2). Catalysed by pectate lyase: ID554_04330, ID554_26175, ID554_26180.
  D-Mannonate <=> D-Fructuronate. D-Mannonate + NAD+ <=> D-Fructuronate + NADH + H+ (R02454, EC 1.1.1.57). Catalysed by fructuronate reductase: ID554_26190.
  epsilon-Caprolactone <=> 6-Hydroxyhexanoic acid. epsilon-Caprolactone + H2O <=> 6-Hydroxyhexanoic acid (R03751, EC 3.1.1.17). Catalysed by gluconolactonase: ID554_25190.
  N-Succinyl-LL-2,6-diaminoheptanedioate <=> LL-2,6-Diaminoheptanedioate. N-Succinyl-LL-2,6-diaminoheptanedioate + H2O <=> Succinate + LL-2,6-Diaminoheptanedioate (R02734, EC 3.5.1.18). Catalysed by succinyl-diaminopimelate desuccinylase: ID554_20005.
  LL-2,6-Diaminoheptanedioate <=> meso-2,6-Diaminoheptanedioate (R02735, EC 5.1.1.7). Catalysed by diaminopimelate epimerase: ID554_04310.
  meso-2,6-Diaminoheptanedioate <=> L-Lysine. meso-2,6-Diaminoheptanedioate <=> L-Lysine + CO2 (R00451, EC 4.1.1.20). Catalysed by diaminopimelate decarboxylase: ID554_11290, ID554_12145, ID554_15900, lysA (ID554_20645).
  2-Carboxy-2,5-dihydro-5-oxofuran-2-acetate <=> 3-Carboxy-cis,cis-muconate (R03307, EC 5.5.1.2). Catalysed by 3-carboxy-cis,cis-muconate cycloisomerase: purB (ID554_30960).
  2-Carboxy-2,5-dihydro-5-oxofuran-2-acetate <=> 2-Oxo-2,3-dihydrofuran-5-acetate. 2-Carboxy-2,5-dihydro-5-oxofuran-2-acetate <=> 2-Oxo-2,3-dihydrofuran-5-acetate + CO2 (R03470, EC 4.1.1.44). Catalysed by 4-carboxymuconolactone decarboxylase: ID554_00360.
  D-Allose 6-phosphate <=> D-Allulose 6-phosphate (R09030, EC 5.3.1.6). Catalysed by ribose 5-phosphate isomerase B: ID554_21720.
  3-Hydroxy-3-(4-methylpent-3-en-1-yl)glutaryl-CoA <=> 7-Methyl-3-oxo-6-octenoyl-CoA. 3-Hydroxy-3-(4-methylpent-3-en-1-yl)glutaryl-CoA <=> 7-Methyl-3-oxo-6-octenoyl-CoA + Acetate (R08090, EC 4.1.3.4). Catalysed by hydroxymethylglutaryl-CoA lyase: ID554_00460, ID554_14005.
  7-Methyl-3-oxo-6-octenoyl-CoA <=> 5-Methylhex-4-enoyl-CoA + Acetyl-CoA. 7-Methyl-3-oxo-6-octenoyl-CoA + CoA <=> 5-Methylhex-4-enoyl-CoA + Acetyl-CoA (R08091, EC 2.3.1.16). Catalysed by acetyl-CoA acyltransferase: ID554_04040, ID554_13175, ID554_30550.
  (2E)-5-Methylhexa-2,4-dienoyl-CoA <=> 3-Hydroxy-5-methylhex-4-enoyl-CoA. (2E)-5-Methylhexa-2,4-dienoyl-CoA + H2O <=> 3-Hydroxy-5-methylhex-4-enoyl-CoA (R08093, EC 4.2.1.17). Catalysed by enoyl-CoA hydratase: ID554_00580, ID554_05625.
  5-Methyl-3-oxo-4-hexenoyl-CoA <=> 3-Methylcrotonyl-CoA. 5-Methyl-3-oxo-4-hexenoyl-CoA + CoA <=> 3-Methylcrotonyl-CoA + Acetyl-CoA (R08095, EC 2.3.1.16). Catalysed by acetyl-CoA acyltransferase: ID554_04040, ID554_13175, ID554_30550.
  4-Hydroxyphenylglyoxylate <=> 4-Hydroxybenzaldehyde. 4-Hydroxyphenylglyoxylate <=> 4-Hydroxybenzaldehyde + CO2 (R02672, EC 4.1.1.7). Catalysed by benzoylformate decarboxylase: ID554_07785.
  2-Chloromaleylacetate <=> 2-Maleylacetate. 2-Chloromaleylacetate + NADH <=> 2-Maleylacetate + NAD+ + Cl- (R05355, EC 1.3.1.32). Catalysed by maleylacetate reductase: ID554_04525.
  O-Phospho-L-serine <=> 3-Phosphonooxypyruvate. O-Phospho-L-serine + 2-Oxoglutarate <=> 3-Phosphonooxypyruvate + L-Glutamate (R04173, EC 2.6.1.52). Catalysed by phosphoserine aminotransferase: ID554_10550.
  2,3,4,5-Tetrahydrodipicolinate <=> (2S,4S)-4-Hydroxy-2,3,4,5-tetrahydrodipicolinate. 2,3,4,5-Tetrahydrodipicolinate + NAD+ + H2O <=> (2S,4S)-4-Hydroxy-2,3,4,5-tetrahydrodipicolinate + NADH + H+ (R04198, EC 1.17.1.8). Catalysed by 4-hydroxy-tetrahydrodipicolinate reductase: ID554_04650.
  2,3,4,5-Tetrahydrodipicolinate <=> (2S,4S)-4-Hydroxy-2,3,4,5-tetrahydrodipicolinate. 2,3,4,5-Tetrahydrodipicolinate + NADP+ + H2O <=> (2S,4S)-4-Hydroxy-2,3,4,5-tetrahydrodipicolinate + NADPH + H+ (R04199, EC 1.17.1.8). Catalysed by 4-hydroxy-tetrahydrodipicolinate reductase: ID554_04650.
  Protoanemonin <=> cis-Acetylacrylate. Protoanemonin + H2O <=> cis-Acetylacrylate (R05510, EC 3.1.1.45). Catalysed by carboxymethylenebutenolidase: ID554_08345.
  2-Bromomaleylacetate <=> 2-Maleylacetate. 2-Bromomaleylacetate + NADH + H+ <=> 2-Maleylacetate + NAD+ + Bromide (R07781, EC 1.3.1.32). Catalysed by maleylacetate reductase: ID554_04525.
  2,3,4,5-Tetrahydrodipicolinate <=> N-Succinyl-2-L-amino-6-oxoheptanedioate. Succinyl-CoA + 2,3,4,5-Tetrahydrodipicolinate + H2O <=> CoA + N-Succinyl-2-L-amino-6-oxoheptanedioate (R04365, EC 2.3.1.117). Catalysed by 2,3,4,5-tetrahydropyridine-2,6-dicarboxylate N-succinyltransferase: dapD (ID554_20000).
  N-Succinyl-LL-2,6-diaminoheptanedioate <=> N-Succinyl-2-L-amino-6-oxoheptanedioate. N-Succinyl-LL-2,6-diaminoheptanedioate + 2-Oxoglutarate <=> N-Succinyl-2-L-amino-6-oxoheptanedioate + L-Glutamate (R04475, EC 2.6.1.17). Catalysed by acetylornithine/N-succinyldiaminopimelate aminotransferase: ID554_01875; N-succinyldiaminopimelate aminotransferase: ID554_19415.
  cis-4-Carboxymethylenebut-2-en-4-olide <=> 2-Maleylacetate. cis-4-Carboxymethylenebut-2-en-4-olide + H2O <=> 2-Maleylacetate (R03893, EC 3.1.1.45). Catalysed by carboxymethylenebutenolidase: ID554_08345.
  Chloroacetaldehyde <=> Chloroacetic acid. Chloroacetaldehyde + NAD+ + H2O <=> Chloroacetic acid + NADH + H+ (R05286, EC 1.2.1.3). Catalysed by aldehyde dehydrogenase (NAD+): ID554_08765, ID554_29500, ID554_30555.
  trans-3-Chloroallyl aldehyde <=> trans-3-Chloroacrylic acid. trans-3-Chloroallyl aldehyde + H2O <=> trans-3-Chloroacrylic acid + 2 H+ (R05237, EC 1.2.1.3). Catalysed by aldehyde dehydrogenase (NAD+): ID554_08765, ID554_29500, ID554_30555.
  cis-3-Chloroallyl aldehyde <=> cis-3-Chloroacrylic acid. cis-3-Chloroallyl aldehyde + H2O <=> cis-3-Chloroacrylic acid + 2 H+ (R05238, EC 1.2.1.3). Catalysed by aldehyde dehydrogenase (NAD+): ID554_08765, ID554_29500, ID554_30555.
  Hydroxylaminobenzene <=> 2-Aminophenol. 2-Aminophenol <=> Hydroxylaminobenzene (R05383, EC 5.4.4.1). Catalysed by (hydroxyamino)benzene mutase: ID554_18990.
  2-Aminophenol <=> 2-Aminomuconate semialdehyde. 2-Aminophenol + Oxygen <=> 2-Aminomuconate semialdehyde (R05405, EC 1.13.11.74). Catalysed by 2-aminophenol/2-amino-5-chlorophenol 1,6-dioxygenase subunit alpha: ID554_30930; 2-aminophenol/2-amino-5-chlorophenol 1,6-dioxygenase subunit beta: ID554_30935.
  2,4-Dichlorophenol <=> 3,5-Dichlorocatechol. 2,4-Dichlorophenol + Oxygen + NADPH + H+ <=> 3,5-Dichlorocatechol + NADP+ + H2O (R03997, EC 1.14.13.20). Catalysed by 2,4-dichlorophenol 6-monooxygenase: ID554_06970.
  Benzoylacetyl-CoA <=> Benzoyl-CoA. Benzoylacetyl-CoA + CoA <=> Benzoyl-CoA + Acetyl-CoA (R05506, EC 2.3.1.16). Catalysed by acetyl-CoA acyltransferase: ID554_04040, ID554_13175, ID554_30550.
  3-(2,3-Dihydroxyphenyl)propanoate <=> 2-Hydroxy-6-oxonona-2,4-diene-1,9-dioate. 3-(2,3-Dihydroxyphenyl)propanoate + Oxygen <=> 2-Hydroxy-6-oxonona-2,4-diene-1,9-dioate (R04376, EC 1.13.11.16). Catalysed by 2,3-dihydroxyphenylpropionate 1,2-dioxygenase: ID554_06965, ID554_07050.
  Phenylpropanoate <=> cis-3-(Carboxy-ethyl)-3,5-cyclo-hexadiene-1,2-diol. Phenylpropanoate + Oxygen + NADH + H+ <=> cis-3-(Carboxy-ethyl)-3,5-cyclo-hexadiene-1,2-diol + NAD+ (R06782, EC 1.14.12.19). Catalysed by 3-phenylpropionate/trans-cinnamate dioxygenase ferredoxin component: ID554_24715.
  4-Chlorophenol <=> 4-Chlorocatechol. 4-Chlorophenol + Oxygen + NADPH + H+ <=> 4-Chlorocatechol + NADP+ + H2O (R05441, EC 1.14.13.20). Catalysed by 2,4-dichlorophenol 6-monooxygenase: ID554_06970.
  cis-2-Chloro-4-carboxymethylenebut-2-en-1,4-olide <=> 2-Chloromaleylacetate. cis-2-Chloro-4-carboxymethylenebut-2-en-1,4-olide + H2O <=> 2-Chloromaleylacetate (R05511, EC 3.1.1.45). Catalysed by carboxymethylenebutenolidase: ID554_08345.
  trans-4-Carboxymethylenebut-2-en-4-olide <=> 2-Maleylacetate. trans-4-Carboxymethylenebut-2-en-4-olide + H2O <=> 2-Maleylacetate (R06838, EC 3.1.1.45). Catalysed by carboxymethylenebutenolidase: ID554_08345.
  D-Mannonate <=> 2-Dehydro-3-deoxy-D-gluconate. D-Mannonate <=> 2-Dehydro-3-deoxy-D-gluconate + H2O (R05606, EC 4.2.1.8). Catalysed by mannonate dehydratase: ID554_28370.
  2,5-Dichloro-carboxymethylenebut-2-en-4-olide <=> 2,5-Dichloro-4-oxohex-2-enedioate. 2,5-Dichloro-carboxymethylenebut-2-en-4-olide + H2O <=> 2,5-Dichloro-4-oxohex-2-enedioate (R06835, EC 3.1.1.45). Catalysed by carboxymethylenebutenolidase: ID554_08345.
  2,5-Dichloro-4-oxohex-2-enedioate <=> 2-Chloro-3-oxoadipate. 2,5-Dichloro-4-oxohex-2-enedioate + 2 NADH + 2 H+ <=> 2-Chloro-3-oxoadipate + Hydrochloric acid + 2 NAD+ (R06848, EC 1.3.1.32). Catalysed by maleylacetate reductase: ID554_04525.
  2-Phenylacetamide <=> Phenylacetic acid. 2-Phenylacetamide + H2O <=> Phenylacetic acid + Ammonia (R02540, EC 3.5.1.4). Catalysed by amidase: ID554_07005, ID554_08195.
  alpha-Oxo-benzeneacetic acid <=> Benzaldehyde. alpha-Oxo-benzeneacetic acid <=> Benzaldehyde + CO2 (R01764, EC 4.1.1.7). Catalysed by benzoylformate decarboxylase: ID554_07785.
  Thiobenzamide <=> Thiobenzamide S-oxide. Thiobenzamide + Oxygen + NADPH + H+ <=> Thiobenzamide S-oxide + NADP+ + H2O (R07836, EC 1.14.13.-). Catalysed by monooxygenase: ID554_28490.
  Thiobenzamide S-oxide <=> Thiobenzamide S,S-dioxide. Thiobenzamide S-oxide + NADPH + H+ + Oxygen <=> Thiobenzamide S,S-dioxide + NADP+ + H2O (R07837, EC 1.14.13.-). Catalysed by monooxygenase: ID554_28490.
  Benzamide <=> Benzoate. Benzamide + H2O <=> Benzoate + Ammonia (R05590, EC 3.5.1.4). Catalysed by amidase: ID554_07005, ID554_08195.
  5-Fluoromuconolactone <=> 2-Maleylacetate. 5-Fluoromuconolactone + H2O <=> 2-Maleylacetate + Hydrofluoric acid (R08120, EC 3.1.1.45). Catalysed by carboxymethylenebutenolidase: ID554_08345.
  4-Fluoromuconolactone <=> 2-Maleylacetate. 4-Fluoromuconolactone + H2O <=> 2-Maleylacetate + Hydrofluoric acid (R08121, EC 3.1.1.45). Catalysed by carboxymethylenebutenolidase: ID554_08345.
  L-Fucono-1,5-lactone <=> L-Fuconate. L-Fucono-1,5-lactone + H2O <=> L-Fuconate (R10689, EC 3.1.1.120). Catalysed by L-fucono-1,5-lactonase: ID554_30320.
  L-Fuconate <=> 2-Dehydro-3-deoxy-L-fuconate. L-Fuconate <=> 2-Dehydro-3-deoxy-L-fuconate + H2O (R03688, EC 4.2.1.68). Catalysed by L-fuconate dehydratase: ID554_26195.
  2,3,5-Trichlorodienelactone <=> 2,3,5-Trichloromaleylacetate. 2,3,5-Trichlorodienelactone + H2O <=> 2,3,5-Trichloromaleylacetate (R09136, EC 3.1.1.45). Catalysed by carboxymethylenebutenolidase: ID554_08345.
  2,3,5-Trichloromaleylacetate <=> 2,4-Dichloro-3-oxoadipate. 2,3,5-Trichloromaleylacetate + 2 NADH + 2 H+ <=> 2,4-Dichloro-3-oxoadipate + 2 NAD+ + Hydrochloric acid (R09137, EC 1.3.1.32). Catalysed by maleylacetate reductase: ID554_04525.
  2,3,5-Trichloromaleylacetate <=> 2,4-Dichloro-3-oxoadipate. 2,3,5-Trichloromaleylacetate + 2 NADPH + 2 H+ <=> 2,4-Dichloro-3-oxoadipate + 2 NADP+ + Hydrochloric acid (R09138, EC 1.3.1.32). Catalysed by maleylacetate reductase: ID554_04525.
  3-Chloro-2-methyldienelactone <=> 3-Chloro-2-methylmaleylacetate. 3-Chloro-2-methyldienelactone + H2O <=> 3-Chloro-2-methylmaleylacetate (R09220, EC 3.1.1.45). Catalysed by carboxymethylenebutenolidase: ID554_08345.
  2-Chloro-5-methyl-cis-dienelactone <=> 2-Chloro-5-methylmaleylacetate. 2-Chloro-5-methyl-cis-dienelactone + H2O <=> 2-Chloro-5-methylmaleylacetate (R09222, EC 3.1.1.45). Catalysed by carboxymethylenebutenolidase: ID554_08345.
  2-Chloro-5-methylmaleylacetate <=> 5-Methylmaleylacetate. 2-Chloro-5-methylmaleylacetate + NADH + H+ <=> 5-Methylmaleylacetate + NAD+ + Hydrochloric acid (R09223, EC 1.3.1.32). Catalysed by maleylacetate reductase: ID554_04525.
  5-Methylmaleylacetate <=> 2-Methyl-3-oxoadipate. 5-Methylmaleylacetate + NADH + H+ <=> 2-Methyl-3-oxoadipate + NAD+ (R09224, EC 1.3.1.32). Catalysed by maleylacetate reductase: ID554_04525.
  Methanesulfonic acid <=> Sulfite. Methanesulfonic acid + Reduced FMN + Oxygen <=> FMN + Sulfite + H2O + Formaldehyde (R10206, EC 1.14.14.34, 1.14.14.5). Catalysed by FMN reductase: ID554_27745; alkanesulfonate monooxygenase: ID554_27750.
  3,24-Dioxocholest-4-en-26-oyl-CoA <=> 3-Oxochol-4-en-24-oyl-CoA. 3,24-Dioxocholest-4-en-26-oyl-CoA + CoA <=> 3-Oxochol-4-en-24-oyl-CoA + Propanoyl-CoA (R13467, EC 2.3.1.16). Catalysed by acetyl-CoA acyltransferase: ID554_04040, ID554_13175, ID554_30550.
  3,22-Dioxochol-4-en-24-oyl-CoA <=> 3-Oxopregnene-20-carboxyl-CoA. 3,22-Dioxochol-4-en-24-oyl-CoA + CoA <=> 3-Oxopregnene-20-carboxyl-CoA + Acetyl-CoA (R13471, EC 2.3.1.16). Catalysed by acetyl-CoA acyltransferase: ID554_04040, ID554_13175, ID554_30550.
  3-[(3aS,4S,5R,7aS)-5-Hydroxy-7a-methyl-1-oxooctahydro-1H-inden-4-yl]-3-oxopropanoyl-CoA <=> (3aS,4S,5R,7aS)-5-Hydroxy-7a-methyl-1-oxooctahydro-1H-indene-4-carboxyl-CoA + Acetyl-CoA. 3-[(3aS,4S,5R,7aS)-5-Hydroxy-7a-methyl-1-oxooctahydro-1H-inden-4-yl]-3-oxopropanoyl-CoA + CoA <=> (3aS,4S,5R,7aS)-5-Hydroxy-7a-methyl-1-oxooctahydro-1H-indene-4-carboxyl-CoA + Acetyl-CoA (R13479, EC 2.3.1.16). Catalysed by acetyl-CoA acyltransferase: ID554_04040, ID554_13175, ID554_30550.
  9-Carboxy-6-methyl-3,7-dioxononanoyl-CoA <=> 7-Carboxy-4-methyl-5-oxoheptanoyl-CoA. 9-Carboxy-6-methyl-3,7-dioxononanoyl-CoA + CoA <=> 7-Carboxy-4-methyl-5-oxoheptanoyl-CoA + Acetyl-CoA (R13483, EC 2.3.1.16). Catalysed by acetyl-CoA acyltransferase: ID554_04040, ID554_13175, ID554_30550.

## Other genes on the map
  prpB (ID554_00610): methylisocitrate lyase [K03417; EC 4.1.3.30]
  ID554_18730: glucose 1-dehydrogenase [K22969; EC 1.1.1.47]

## Modules complete in this genome
  Formaldehyde assimilation, ribulose monophosphate pathway (M00345)
  Pentose phosphate pathway (Pentose phosphate cycle) (M00004)
  Pentose phosphate pathway, oxidative phase, glucose-6P => ribulose-5P (M00006)
  Pentose phosphate pathway, non-oxidative phase, fructose-6P => ribose-5P (M00007)
  Phosphate acetyltransferase-acetate kinase pathway, acetyl-CoA => acetate (M00579)
  CAM (Crassulacean acid metabolism), dark (M00168)
  Methylcitrate cycle (M00982)
